Pathway: Sulfur cycle - Candidatus Moanibacter tarae
KEGG pathway mtar01320
Organism: Candidatus Moanibacter tarae (Prokaryotes > Bacteria > Verrucomicrobiota > Moanibacter)
Derived from the reference map by orthology, which does not show that the pathway is active here.
Class: Pathway map

Sulfur is one of the six most common chemical elements CHNOPS that constitute living organisms. This map shows a biogeochemical cycle of sulfur compounds and how different microorganisms are responsible for chemical transformations under different environments including atmospheric, hydrospheric and lithospheric environments. Details of chemical reactions and responsible enzymes are shown in map00920 for Sulfur metabolism. Here chemical transformations are represented by KEGG modules, including sulfur reduction from elemental sulfur to hydrogen sulfide by sulfur-reducing bacteria and archaea, sulfide oxidation from hydrogen sulfide to elemental sulfur by sulfur-oxidizing phototrophs, sulfur oxidataion from thiosulfate to sulfate by sulfur-oxidizing chemotrophs, dissimilatory sulfate reduction by sulfate-reducing bacteria and archaea, and assimilatory sulfate reduction by both prokaryotes and eukaryotes excluding animals.

Assimilatory sulfate reduction, sulfate => H2S (module M00176, partly present)
(1) Sulfate => Adenylyl sulfate. ATP + Sulfate <=> Diphosphate + Adenylyl sulfate (R00529, EC 2.7.7.4). Catalysed by bifunctional enzyme CysN/CysC: cysNC (DF168_01294); sulfate adenylyltransferase subunit 2: cysD (DF168_01293); sulfate adenylyltransferase: sat_cysC (DF168_00807).
(2) Adenylyl sulfate => 3'-Phosphoadenylyl sulfate. ATP + Adenylyl sulfate <=> ADP + 3'-Phosphoadenylyl sulfate (R00509, EC 2.7.1.25). Catalysed by bifunctional enzyme CysN/CysC: cysNC.
(3) 3'-Phosphoadenylyl sulfate => Sulfite. Thioredoxin + 3'-Phosphoadenylyl sulfate <=> Thioredoxin disulfide + Sulfite + Adenosine 3',5'-bisphosphate (R02021, EC 1.8.4.8). Catalysed by phosphoadenosine phosphosulfate reductase: cysH (DF168_01033).
(4) Sulfite => Hydrogen sulfide. Reaction R00858 or R00859. No gene is listed for this step.
